One subsystem of 39488.252 (emmamglass/ProbioticsAndWomensHealth), a genome-scale metabolic model of Anaerobutyricum hallii: 15 reactions and 36 genes.
The model file names no subsystems; reactions are grouped by the subsystem or pathway that their identifiers have in BiGG, VMH, KEGG or MetaCyc, so a group may be only a fragment of its pathway.
The model names genes by KEGG entries, such as phau:PH4a_17015. These are probably homologs, not this organism's own genes.

1. Ribokinase, EC 2.7.1.15
   D-Ribose + ATP <-> ribose-5-phosphate + ADP + H+  (cytosol)
   Genes: phau:PH4a_17015 or thq:T2812B_09120 or rah:Rahaq_3574 or cthd:CDO33_09965 or mbj:KQ51_01759 or vga:BSQ33_03655 or pvl:AOB99_08105 or pcib:F9282_09580

2. 5-phosphoribose isomerase, EC 5.3.1.6
   ribose-5-phosphate <-> D-Ribulose5-phosphate  (cytosol)
   Genes: arf:AR1Y2_0323 or pcay:FRD00_24375 or cpat:CLPA_c28020 or ehl:EHLA_0120 or ehl:EHLA_0118

3. Erythrose-4-Phosphate Epimerase, EC 5.1.3.1
   D-Ribulose5-phosphate <-> D-Xylulose5-phosphate  (cytosol)
   Genes: ehl:EHLA_0316

4. Transketolase, EC 2.2.1.1
   alpha-D-Ribose 5-phosphate + D-Xylulose5-phosphate <-> Sedoheptulose7-phosphate + Glyceraldehyde3-phosphate  (cytosol)
   Genes: ehl:EHLA_2923 or csci:HDCHBGLK_00807 or awo:Awo_c23290 or blab:EYS05_07490 or ehl:EHLA_2922 or awo:Awo_c23280 or apv:Apar_0129

5. D-Fructose 6-phosphate:D-glyceraldehyde-3-phosphate glycolaldehyde transferase, EC 2.2.1.1
   D-Xylulose5-phosphate + D-Erythrose4-phosphate <-> Glyceraldehyde3-phosphate + 6-O-phosphonato-beta-D-fructofuranose  (cytosol)
   Genes: ehl:EHLA_2923 or csci:HDCHBGLK_00807 or awo:Awo_c23290 or blab:EYS05_07490 or ehl:EHLA_2922 or awo:Awo_c23280 or apv:Apar_0129

6. Transaldolase, EC 2.2.1.2
   Glyceraldehyde3-phosphate + Sedoheptulose7-phosphate <-> D-fructose-6-phosphate + D-Erythrose4-phosphate  (cytosol)
   Genes: rgn:RGna_10480 or marr:BKP56_12735 or ehl:EHLA_1270

7. 2-Deoxy-D-Ribose-5-Phosphate Acetaldehyde-Lyase (D-Glyceraldehyde-3-Phosphate-Forming), EC 4.1.2.4
   deoxyribose-5-phosphate <-> Acetaldehyde + Glyceraldehyde3-phosphate  (cytosol)
   Genes: ehl:EHLA_1391 or elim:B2M23_06980 or elm:ELI_3923

8. D-Arabino-Hex-3-Ulose-6-Phosphate Isomerase, EC 5.3.1.27
   D-arabino-6-Phospho-hex-3-ulose <-> 6-O-phosphonato-beta-D-fructofuranose  (cytosol)
   Genes: lbm:DS830_06210

9. Phosphogluconate Dehydrogenase (Decarboxylating), EC 1.1.1.351, 1.1.1.44
   NADP + 6-Phospho-D-gluconate <-> NADPH + CO2 + D-Ribulose5-phosphate  (cytosol)
   Genes: mkr:MKOR_00050 or snu:SPNA45_01674

10. 5-phosphoribose pyrophosphorylase, EC 2.7.6.1
   ATP + ribose-5-phosphate <-> AMP + H+ + PRPP  (cytosol)
   Genes: ehl:EHLA_3151

11. Deoxyribokinase, EC 2.7.1.15
   deoxyribose-5-phosphate + ADP + H+ <-> Thyminose + ATP  (cytosol)
   Genes: phau:PH4a_17015 or thq:T2812B_09120 or rah:Rahaq_3574 or cthd:CDO33_09965 or mbj:KQ51_01759 or vga:BSQ33_03655 or pvl:AOB99_08105 or pcib:F9282_09580

12. 6-Phosphogluconolactonase, EC 3.1.1.31
   6-phospho-D-glucono-1-5-lactone + H2O <-> 6-Phospho-D-gluconate + H+  (cytosol)
   Genes: scc:Spico_0154

13. ATP:(R)-glycerate 2-phosphotransferase, EC 2.7.1.-, 2.7.1.165, 2.7.1.31
   Glycerate + ATP <-> ADP + H+ + 2-Phospho-D-glycerate  (cytosol)
   Genes: caer:CSV91_07250

14. Phosphoglucomutase, EC 5.4.2.2, 5.4.2.7
   Ribose 1-phosphate <-> alpha-D-Ribose 5-phosphate  (cytosol)
   Genes: ehl:EHLA_0345 or scou:SCORR_v1c07590

15. D-Glucono-1,5-lactone lactonohydrolase, EC 3.1.1.17
   Gluconolactone + H2O <-> GLCN + H+  (cytosol)
   Genes: grw:FTO74_07610

Genes: phau:PH4a_17015, thq:T2812B_09120, rah:Rahaq_3574, cthd:CDO33_09965, mbj:KQ51_01759, vga:BSQ33_03655, pvl:AOB99_08105, pcib:F9282_09580, arf:AR1Y2_0323, pcay:FRD00_24375, cpat:CLPA_c28020, ehl:EHLA_0120, ehl:EHLA_0118, ehl:EHLA_2923, csci:HDCHBGLK_00807, awo:Awo_c23290, blab:EYS05_07490, ehl:EHLA_2922, awo:Awo_c23280, apv:Apar_0129, scc:Spico_0154, rgn:RGna_10480, marr:BKP56_12735, ehl:EHLA_1270, ehl:EHLA_3151, ehl:EHLA_0316, caer:CSV91_07250, mkr:MKOR_00050, snu:SPNA45_01674, ehl:EHLA_0345, scou:SCORR_v1c07590, grw:FTO74_07610, ehl:EHLA_1391, elim:B2M23_06980, elm:ELI_3923, lbm:DS830_06210

Subsystem: Pentose phosphate pathway